peptidoglycan recycling I in an organism or community that the file does not name
Subsystem of TRUNC_100 (petemeng/metagenomics-best-practices), a genome-scale metabolic model of an organism or community that the file does not name. It holds 20 reactions and 9 genes.

- H2O + Chitobiose -> 2 N-Acetyl-D-glucosamine in the cytosol. chitobiose N-acetylglucosaminohydrolase (EC 3.2.1.52), encoded by TRUNC_100__k141_22112_47. KEGG R00022, R06141; MetaNetX MNXR95628.
- D-Glucosamine1-phosphate <-> D-Glucosamine phosphate in the cytosol. D-Glucosamine 1-phosphate 1,6-phosphomutase (EC 5.4.2.10), encoded by TRUNC_100__k141_29874_32 or TRUNC_100__k141_48689_11. KEGG R02060; MetaNetX MNXR102526.
- H2O + GA2 -> N-Acetyl-D-chondrosamine + LacCer in the cytosol. beta-D-Galactosyl-1,4-beta-D-glucosylceramide N-acetylhexosaminohydrolase (EC 3.2.1.52), encoded by TRUNC_100__k141_22112_47. KEGG R03492, R06001; MetaNetX MNXR108207.
- H2O + N-Acetylmuramoyl-Ala <-> L-Alanine + N-Acetyl-D-muramoate in the cytosol. N-Acetylmuramoyl-Ala amidohydrolase (EC 3.5.1.28), encoded by TRUNC_100__k141_21507_54 or TRUNC_100__k141_38696_9.
- H2O + Globoside -> N-Acetyl-D-chondrosamine + Trihexosylceramide in the cytosol. Trihexosylceramide N-acetylhexosaminohydrolase (EC 3.2.1.52), encoded by TRUNC_100__k141_22112_47. KEGG R04184, R05963; MetaNetX MNXR108717.
- Acetyl-CoA + D-Glucosamine1-phosphate -> H+ + CoA + N-Acetyl-D-glucosamine1-phosphate in the cytosol. Acetyl-CoA:D-glucosamine-1-phosphate N-acetyltransferase (EC 2.3.1.157), encoded by TRUNC_100__k141_33473_20.
- UTP + N-Acetyl-D-glucosamine1-phosphate <-> PPi + UDP-N-acetylglucosamine in the cytosol. UTP:N-acetyl-alpha-D-glucosamine-1-phosphate uridylyltransferase (EC 2.7.7.23), encoded by TRUNC_100__k141_33473_20.
- Phosphoenolpyruvate + UDP-N-acetylglucosamine -> Phosphate + UDP-N-acetylglucosamine enolpyruvate in the cytosol. Phosphoenolpyruvate:UDP-N-acetyl-D-glucosamine 1-carboxyvinyl-transferase (EC 2.5.1.7), encoded by TRUNC_100__k141_32645_30. KEGG R00660; MetaNetX MNXR105032.
- H+ + NADH + UDP-N-acetylglucosamine enolpyruvate -> NAD + UDP-MurNAc in the cytosol. UDP-N-acetylmuramate:NADP+ oxidoreductase (EC 1.3.1.98), encoded by TRUNC_100__k141_29181_31. MetaNetX MNXR108012.
- H+ + NADPH + UDP-N-acetylglucosamine enolpyruvate -> NADP + UDP-MurNAc in the cytosol. UDP-N-acetylmuramate:NADP+ oxidoreductase (EC 1.3.1.98), encoded by TRUNC_100__k141_29181_31. MetaNetX MNXR105041.
- H2O + GM2 -> N-Acetyl-D-chondrosamine + GM3 in the cytosol. N-Acetyl-D-galactosaminyl-(N-acetylneuraminyl)-D-galactosyl-D- glucosylceramide N-acetylhexosaminohydrolase (EC 3.2.1.52), encoded by TRUNC_100__k141_22112_47. KEGG R04586, R06004; MetaNetX MNXR108983.
- H2O + two disacharide linked murein units, pentapeptide crosslinked tetrapeptide (A2pm->D-ala) (middle of chain) <-> Ala-Ala + two disacharide linked murein units, tripeptide crosslinked tetrapeptide (A2pm->D-ala) (middle of chain) in the cytosol. murein L,D-carboxypeptidase (murein5px4p) (periplasm) (EC 3.4.17.13), encoded by TRUNC_100__k141_20443_38.
- H2O + two linked disacharide pentapeptide murein units (uncrosslinked, middle of chain) <-> Ala-Ala + two linked disacharide pentapeptide and tripeptide murein units (uncrosslinked, middle of chain) in the cytosol. murein L,D-carboxypeptidase (murein5p5p) (periplasm) (EC 3.4.17.13), encoded by TRUNC_100__k141_20443_38.
- H2O + two linked disacharide tetrapeptide murein units (uncrosslinked, middle of chain) <-> D-Alanine + two linked disacharide tetrapeptide and tripeptide murein units (uncrosslinked, middle of chain) in the cytosol. murein L,D-carboxypeptidase (murein4p4p) (periplasm) (EC 3.4.17.13), encoded by TRUNC_100__k141_20443_38.
- H2O + two linked disacharide tetrapeptide and tripeptide murein units (uncrosslinked, middle of chain) <-> D-Alanine + two linked disacharide tripeptide murein units (uncrosslinked, middle of chain) in the cytosol. murein L,D-carboxypeptidase (murein4p3p) (periplasm) (EC 3.4.17.13), encoded by TRUNC_100__k141_20443_38.
- H2O + two disacharide linked murein units, pentapeptide corsslinked tripeptide (A2pm->A2pm) (middle of chain) -> Ala-Ala + two disacharide linked murein units, tripeptide crosslinked tripeptide (A2pm->A2pm) (middle of chain) in the cytosol. murein L,D-carboxypeptidase (murein5px3p) (periplasm) (EC 3.4.17.13), encoded by TRUNC_100__k141_20443_38.
- H2O + Chitobiose -> 2 N-Acetyl-beta-D-glucosamine in the cytosol. chitobiose N-acetylglucosaminohydrolase (EC 3.2.1.52), encoded by TRUNC_100__k141_22112_47.
- H2O + GA2 -> LacCer + N-Acetyl-beta-D-galactosamine in the cytosol. beta-D-Galactosyl-1,4-beta-D-glucosylceramide N-acetylhexosaminohydrolase (EC 3.2.1.52), encoded by TRUNC_100__k141_22112_47.
- H2O + Globoside -> Trihexosylceramide + N-Acetyl-beta-D-galactosamine in the cytosol. Trihexosylceramide N-acetylhexosaminohydrolase (EC 3.2.1.52), encoded by TRUNC_100__k141_22112_47.
- H2O + GM2 -> GM3 + N-Acetyl-beta-D-galactosamine in the cytosol. N-Acetyl-D-galactosaminyl-(N-acetylneuraminyl)-D-galactosyl-D- glucosylceramide N-acetylhexosaminohydrolase (EC 3.2.1.52), encoded by TRUNC_100__k141_22112_47.

Genes: TRUNC_100__k141_22112_47, TRUNC_100__k141_33473_20, TRUNC_100__k141_32645_30, TRUNC_100__k141_29874_32, TRUNC_100__k141_48689_11, TRUNC_100__k141_29181_31, TRUNC_100__k141_21507_54, TRUNC_100__k141_38696_9, TRUNC_100__k141_20443_38